One subsystem of Path2Models BMID000000141773, a genome-scale metabolic model of Leifsonia xyli subsp. xyli (strain CTCB07): 17 reactions and 18 genes.
The model assigns no subsystems; reactions are grouped by the KEGG pathway of their KEGG reaction, so a group may be only a fragment of its pathway. Arrows are two-way because the pipeline did not curate directions.

reaction | equation | compartment | EC | gene rule | PMID
alpha-D-Glucose 6-phosphate ketol-isomerase | beta-D-fructofuranose 6-phosphate(2-) <=> alpha-D-glucose 6-phosphate(2-) | intracellular | 5.3.1.9 | Lxx11600 | -
alpha-D-Glucose 1-phosphate 1,6-phosphomutase | alpha-D-glucose 6-phosphate(2-) <=> alpha-D-glucose 1-phosphate(2-) | intracellular | 5.4.2.10, 5.4.2.2, 5.4.2.5, 5.4.2.6, 5.4.2.8 | Lxx02380 | -
UTP:alpha-D-glucose-1-phosphate uridylyltransferase | H(+) + diphosphate(3-) + UDP-D-glucose(2-) <=> H(+) + UTP (3-) + alpha-D-glucose 1-phosphate(2-) | intracellular | 2.7.7.9 | Lxx05910 | -
ATP:alpha-D-glucose-1-phosphate adenylyltransferase | H(+) + ATP + alpha-D-glucose 1-phosphate(2-) <=> diphosphate(3-) + ADP-D-glucose | intracellular | 2.7.7.27 | Lxx11760 | -
ATP:alpha-D-glucose 6-phosphotransferase | H(+) + alpha-D-glucose 6-phosphate(2-) + ADP <=> ATP + alpha-D-glucose | intracellular | 2.7.1.1, 2.7.1.2 | Lxx15430 or Lxx09960 | -
alpha-D-Glucose 6-phosphate phosphohydrolase | H2O + alpha-D-glucose 6-phosphate(2-) <=> phosphate + alpha-D-glucose | intracellular | 3.1.3.9 | Lxx09960 or Lxx15430 | -
UDPglucose:D-glucose-6-phosphate 1-alpha-D-glucosyltransferase | H(+) + UDP + alpha,alpha-trehalose 6-phosphate(2-) <=> alpha-D-glucose 6-phosphate(2-) + UDP-D-glucose(2-) | intracellular | 2.4.1.15 | Lxx13230 | -
UDP-glucose:NAD+ 6-oxidoreductase | H2O + UDP-D-glucose(2-) + 2 NAD(+) <=> 3 H(+) + 2 NADH(2-) + UDP-alpha-D-glucuronate(3-) | intracellular | 1.1.1.22 | Lxx03520 | -
ATP:D-fructose 6-phosphotransferase | H(+) + ADP + beta-D-fructofuranose 6-phosphate(2-) <=> beta-D-fructofuranose + ATP | intracellular | 2.7.1.1, 2.7.1.4 | Lxx01600 | -
Trehalose-6-phosphate phosphohydrolase | H2O + alpha,alpha-trehalose 6-phosphate(2-) <=> alpha,alpha-trehalose + phosphate | intracellular | 3.1.3.12 | Lxx13220 | -
Maltose alpha-D-glucosylmutase | alpha,alpha-trehalose <=> maltose | intracellular | 5.4.99.16, 5.4.99.6 | Lxx11830 | -
R09995 | alpha,alpha-trehalose <=> starch | intracellular | - | Lxx02190 or Lxx02200 or Lxx02210 | -
1,4-alpha-D-Glucan:1,4-alpha-D-glucan 6-alpha-D-(1,4-alpha-D-glucano)-transferase | linear maltodextrin <=> starch | intracellular | 2.4.1.18 | Lxx12570 | -
1,4-alpha-D-Glucan glucanohydrolase | starch <=> starch + H2O | intracellular | 3.2.1.1 | Lxx11830 | -
Poly(1,4-alpha-D-galacturonate) galacturonohydrolase | H2O + Pectate <=> alpha-D-galacturonate + Pectate | intracellular | 3.2.1.15, 3.2.1.67 | Lxx07750 | -
1,4-(1,3;1,4)-beta-D-Glucan 4-glucanohydrolase | H2O + Cellulose <=> cellobiose + Cellulose | intracellular | 3.2.1.4, 3.2.1.91 | Lxx22675 | -
alpha-maltose 1-phosphate:(1->4)-alpha-D-glucan 4-alpha-D-maltosyltransferase | linear maltodextrin + phosphate <=> alpha-maltose 1-phosphate + linear maltodextrin | intracellular | 2.4.99.16 | Lxx12580 | -

Subsystem: Starch and sucrose metabolism